Tyrosine metabolism in Saccharomyces cerevisiae S288C
Subsystem of Model Exported from COBRA Toolbox (hongzhonglu/yeast_GEM_multi_omics_analysis), a genome-scale metabolic model of Saccharomyces cerevisiae S288C. It holds 9 reactions and 7 genes.

1. aldehyde dehydrogenase (tryptophol, NAD) (r_0186)
   H+ + indol-3-ylacetaldehyde + NADH => NAD + tryptophol  (cytoplasm)
   Genes: ADH5 [YBR145W] or SFA1 [YDL168W] or ADH1 [YOL086C]

2. aldehyde dehydrogenase (tryptophol, NAD) (r_0187)
   H+ + indol-3-ylacetaldehyde + NADH => NAD + tryptophol  (cytoplasm)
   Genes: ADH4 [YGL256W] or ADH3 [YMR083W]

3. tyrosine transaminase (r_1063)
   3-(4-hydroxyphenyl)pyruvate + L-glutamate <=> 2-oxoglutarate + L-tyrosine  (cytoplasm)
   Genes: ARO8 [YGL202W]

4. tyrosine transaminase (r_1065)
   3-(4-hydroxyphenyl)pyruvate + L-glutamate => 2-oxoglutarate + L-tyrosine  (cytoplasm)
   Genes: AAT2 [YLR027C]

5. acid phosphatase / phosphotransferase (r_4368)
   H2O + O(4)-phospho-L-tyrosine => L-tyrosine + phosphate  (cytoplasm)

6. 4-Hydroxyphenylpyruvate:oxygen oxidoreductase (hydroxylating,decarboxylating) (r_4485)
   3-(4-hydroxyphenyl)pyruvate + oxygen => CO2 + homogentisate  (cytoplasm)

7. Homogentisate:oxygen 1,2-oxidoreductase (decyclizing) (r_4486)
   oxygen + homogentisate => H+ + 4-maleylacetoacetate  (cytoplasm)

8. 4-Maleylacetoacetate cis-trans-isomerase (r_4487)
   4-maleylacetoacetate => 4-fumarylacetoacetate  (cytoplasm)

9. 4-fumarylacetoacetate fumarylhydrolase (r_4488)
   H2O + 4-fumarylacetoacetate => fumarate + H+ + acetoacetate  (cytoplasm)

Genes: ADH5, SFA1, ADH1, ADH4, ADH3, ARO8, AAT2